One subsystem of Nostoc-punctiforme (paromita98/RECONSTRUCTION-OF-GENOME-SCALE-METABOLIC-MODEL), a genome-scale metabolic model of Nostoc punctiforme: 6 reactions and 10 genes.

reaction | equation | compartment | EC | gene rule | PMID
5-aminolevulinate hydro-lyase (adding 5-aminolevulinate and cyclizing; porphobilinogen-forming) | 2 5-Aminolevulinate -> 2 H2O + H+ + Porphobilinogen | cytosol | 4.2.1.24 | NC_010628_1_4860095_4861003 | -
porphobilinogen:(4-[2-carboxyethyl]-3-[carboxymethyl]pyrrol-2-yl)methyltransferase (hydrolysing) | H2O + 4 Porphobilinogen -> 4 NH3 + Hydroxymethylbilane | cytosol | 2.5.1.61, 4.3.1.8 | NC_010628_1_4794123_4795037 | -
Hydroxymethylbilane hydro-lyase(cyclizing) | Hydroxymethylbilane <-> H2O + UroporphyrinogenIII | cytosol | 4.2.1.75 | NC_010628_1_2293470_2292691 | -
(S)-4-Amino-5-oxopentanoate 4,5-aminomutase | 5-Aminolevulinate <-> L-Glutamate1-semialdehyde | cytosol | 5.4.3.8 | NC_010628_1_3773056_3771893 or NC_010628_1_4270289_4269120 or NC_010628_1_4290416_4289241 or NC_010628_1_4318723_4317524 or NC_010628_1_5145801_5144533 | -
L-glutamate-semialdehyde: NADP+ oxidoreductase(L-glutamyl-tRNA(Glu)-forming) | H+ + NADPH + L-Glutamyl-tRNA-Glu -> NADP + L-Glutamate1-semialdehyde + tRNA-Glu | cytosol | 1.2.1.70 | NC_010628_1_4934219_4935478 | -
L-Glutamate:tRNA(Glu) ligase (AMP-forming) | ATP + L-Glutamate + tRNA-Glu -> PPi + H+ + AMP + L-Glutamyl-tRNA-Glu | cytosol | 6.1.1.17 | NC_010628_1_1652230_1650878 | -

Subsystem: tetrapyrrole biosynthesis I (from glutamate)